Organism: Bos taurus
Category: Metabolite Pathway / Metabolic
Propagated by homology from SMP0021611

Summary
A triglyceride (TG, triacylglycerol, TAG, or triacylglyceride) is an ester derived from glycerol and three fatty acids. Triglycerides are the main constituents of body fat in humans and other animals, as well as vegetable fat. They are also present in the blood to enable the bidirectional transference of adipose fat and blood glucose from the liver, and are a major component of human skin oils. (Wikipedia) De novo biosynthesis of triglycerides is also known as the phosphatidic acid pathway, and it is mainly associated with the liver and adipose tissue. All membrane-localized enzymes are coloured dark green in the image. First, dihydroxyacetone phosphate (or glycerone phosphate) from glycolysis is used by the cytosolic enzyme glycerol-3-phosphate dehydrogenase [NAD(+)] to synthesize sn-glycerol 3-phosphate. Second, the mitochondrial outer membrane enzyme glycerol-3-phosphate acyltransferase esterifies an acyl-group to the sn-1 position of sn-glycerol 3-phosphate to form 1-acyl-sn-glycerol 3-phosphate (lysophosphatidic acid or LPA). The next three steps are localized to the endoplasmic reticulum membrane. The enzyme 1-acyl-sn-glycerol-3-phosphate acyltransferase converts LPA into phosphatidic acid (1,2-diacyl-sn-glycerol 3-phosphate) by esterifying an acyl-group to the sn-2 position of the glycerol backbone. Next, magnesium-dependent phosphatidate phosphatase catalyzes the conversion of phosphatidic acid into diacylglycerol. Last, the enzyme diacylglycerol O-acyltransferase synthesizes triacylglycerol from diacylglycerol and a fatty acyl-CoA.

Reactions among these elements
1. Dihydroxyacetone phosphate + NADH => Glycerol 3-phosphate + NAD; catalysed by Glycerol-3-phosphate dehydrogenase [NAD(+)], cytoplasmic (GPD1)
2. Palmitoleyl-CoA + Glycerol 3-phosphate => Coenzyme A + LysoPA(16:1(9Z)/0:0); catalysed by Glycerol-3-phosphate acyltransferase (GNPAT), glycerol-3-phosphate acyltransferase
3. LysoPA(16:1(9Z)/0:0) + Eicosapentaenoyl-CoA => Coenzyme A + PA(16:1(9Z)/20:5(5Z,8Z,11Z,14Z,17Z)); catalysed by 1-Acyl-sn-glycerol-3-phosphate acyltransferase (AGPAT1)
4. PA(16:1(9Z)/20:5(5Z,8Z,11Z,14Z,17Z)) + Water => DG(16:1(9Z)/20:5(5Z,8Z,11Z,14Z,17Z)/0:0) + Phosphate; catalysed by Phosphatidate phosphatase
5. DG(16:1(9Z)/20:5(5Z,8Z,11Z,14Z,17Z)/0:0) + Gondoyl-CoA => TG(16:1(9Z)/20:5(5Z,8Z,11Z,14Z,17Z)/20:1(11Z)) + Coenzyme A; catalysed by Diacylglycerol O-acyltransferase

Proteins
Glycerol-3-phosphate dehydrogenase [NAD(+)], cytoplasmic (GPD1, Q5EA88)

Metabolites
Coenzyme A; DG(16:1(9Z)/20:5(5Z,8Z,11Z,14Z,17Z)/0:0); Dihydroxyacetone phosphate; Eicosapentaenoyl-CoA; Glycerol 3-phosphate; Gondoyl-CoA; Hydrogen Ion; LysoPA(16:1(9Z)/0:0); NAD; NADH; PA(16:1(9Z)/20:5(5Z,8Z,11Z,14Z,17Z)); Palmitoleyl-CoA; Phosphate; TG(16:1(9Z)/20:5(5Z,8Z,11Z,14Z,17Z)/20:1(11Z)); Water

References
PMID 16305752, PMID 16276094, PMID 11860120, PMID 19393038, PMID 11827942, PMID 12077321

Pathway: De Novo Triacylglycerol Biosynthesis TG(16:1(9Z)/20:5(5Z,8Z,11Z,14Z,17Z)/20:1(11Z)) (SMP0154656)